Reduced_model_CF_ZeLa_P8_Bio146 (LewisLabUCSD/iCHO3K): PURINE METABOLISM
Organism: an organism or community that the file does not name
35 reactions and 29 genes.

1. ATP/AMP transport, peroxisomal (r0812)
   atp c10h12n5o13p3 [cytosol] + amp c10h12n5o7p [peroxisome] <-> amp c10h12n5o7p [cytosol] + atp c10h12n5o13p3 [peroxisome]
   Genes: Slc25a17

2. Adenosine 5-monophosphate phosphohydrolase (mitochondrial) (r0047), EC 3.1.3.5
   h2o + amp c10h12n5o7p -> phosphate + adenosine  (mitochondrion)
   Genes: Nt5c2 or Nt5c1a or Nt5c3a or Nt5c or Nt5e or Nt5c1b or Nt5m

3. Adenosine deaminase (ADA), EC 3.5.4.4
   H+ + h2o + adenosine -> ammonium + inosine  (cytosol)
   Genes: Ada

4. purine-nucleoside phosphorylase (Inosine) (PUNP5), EC 2.4.2.1, 2.4.2.15
   phosphate + inosine <-> alpha-d-ribose 1-phosphate + hypoxanthine  (cytosol)
   Genes: Pnp

5. purine-nucleoside phosphorylase (Deoxyinosine) (PUNP6), EC 2.4.2.1, 2.4.2.4
   phosphate + deoxyinosine <-> 2-deoxy-d-ribose 1-phosphate + hypoxanthine  (cytosol)
   Genes: Pnp

6. purine-nucleoside phosphorylase (Deoxyadenosine) (PUNP2), EC 2.4.2.1
   phosphate + deoxyadenosine <-> adenine + 2-deoxy-d-ribose 1-phosphate  (cytosol)
   Genes: Pnp

7. purine-nucleoside phosphorylase (Deoxyguanosine) (PUNP4), EC 2.4.2.1, 2.4.2.4
   phosphate + deoxyguanosine <-> 2-deoxy-d-ribose 1-phosphate + guanine  (cytosol)
   Genes: Pnp

8. purine-nucleoside phosphorylase (Guanosine) (PUNP3), EC 2.4.2.1, 2.4.2.15
   phosphate + guanosine <-> alpha-d-ribose 1-phosphate + guanine  (cytosol)
   Genes: Pnp

9. xanthine oxidase (hypoxanthine) (XAO2), EC 1.17.3.2
   h2o + o2 + hypoxanthine -> hydrogen peroxide + xanthine  (cytosol)
   Genes: Xdh

10. xanthine dehydrogenase (XAND), EC 1.17.1.4
   h2o + NAD+ + xanthine -> H+ + NADH + urate c5h4n4o3  (cytosol)
   Genes: Xdh

11. RE2888 (RE2888C)
   hydrogen peroxide + urate c5h4n4o3 <-> urea ch4n2o + alloxan  (cytosol)
   Genes: Tpo or Prdx6

12. xanthine  oxidase (XAO), EC 1.17.3.2
   h2o + o2 + xanthine -> hydrogen peroxide + urate c5h4n4o3  (cytosol)
   Genes: Xdh

13. Adenosine deaminase, extracellular (ADAe), EC 3.5.4.4
   H+ + h2o + adenosine -> ammonium + inosine  (extracellular space)
   Genes: Ada

14. glutamine phosphoribosyldiphosphate amidotransferase (GLUPRT), EC 2.4.2.14
   h2o + l-glutamine + 5-phospho-alpha-d-ribose 1-diphosphate -> diphosphate + l-glutamate(1-) + 5-phospho-beta-d-ribosylamine  (cytosol)
   Genes: Ppat

15. phosphoribosylglycinamide synthase (PRAGSr), EC 6.3.4.13
   atp c10h12n5o13p3 + glycine + 5-phospho-beta-d-ribosylamine -> H+ + phosphate + adp c10h12n5o10p2 + n1-(5-phospho-d-ribosyl)glycinamide  (cytosol)
   Genes: Gart

16. phosphoribosylglycinamide formyltransferase (GARFT), EC 2.1.2.2
   10-formyltetrahydrofolate + n1-(5-phospho-d-ribosyl)glycinamide -> H+ + 5,6,7,8-tetrahydrofolate + n2-formyl-n1-(5-phospho-d-ribosyl)glycinamide  (cytosol)
   Genes: Gart

17. phosphoribosylformylglycinamidine synthase (PRFGS), EC 6.3.5.3
   atp c10h12n5o13p3 + h2o + l-glutamine + n2-formyl-n1-(5-phospho-d-ribosyl)glycinamide -> H+ + l-glutamate(1-) + phosphate + adp c10h12n5o10p2 + 2-(formamido)-n1-(5-phospho-d-ribosyl)acetamidine  (cytosol)
   Genes: Pfas

18. 2-(Formamido)-N1-(5-phosphoribosyl)acetamidine cyclo-ligase (ADP-forming) Purine metabolism EC:6.3.3.1 (PRAIS)
   atp c10h12n5o13p3 + 2-(formamido)-n1-(5-phospho-d-ribosyl)acetamidine -> 2 H+ + phosphate + adp c10h12n5o10p2 + 5-amino-1-(5-phospho-d-ribosyl)imidazole  (cytosol)
   Genes: Gart

19. phosphoribosylaminoimidazole carboxylase (AIRCr), EC 4.1.1.21
   co2 + 5-amino-1-(5-phospho-d-ribosyl)imidazole <-> H+ + 5-amino-1-(5-phospho-d-ribosyl)imidazole-4-carboxylate  (cytosol)
   Genes: Paics

20. phosphoribosylaminoimidazolesuccinocarboxamide synthase (PRASCS)
   l-aspartate(1-) + atp c10h12n5o13p3 + 5-amino-1-(5-phospho-d-ribosyl)imidazole-4-carboxylate <-> H+ + phosphate + adp c10h12n5o10p2 + (s)-2-[5-amino-1-(5-phospho-d-ribosyl)imidazole-4-carboxamido]succinate  (cytosol)
   Genes: Paics

21. adenylosuccinate lyase (ADSL2)
   (s)-2-[5-amino-1-(5-phospho-d-ribosyl)imidazole-4-carboxamido]succinate -> fumarate + 5-amino-1-(5-phospho-d-ribosyl)imidazole-4-carboxamide  (cytosol)
   Genes: Adsl

22. phosphoribosylaminoimidazolecarboxamide formyltransferase (AICART), EC 2.1.2.3
   5-amino-1-(5-phospho-d-ribosyl)imidazole-4-carboxamide + 10-formyltetrahydrofolate <-> 5,6,7,8-tetrahydrofolate + 5-formamido-1-(5-phospho-d-ribosyl)imidazole-4-carboxamide  (cytosol)
   Genes: Atic

23. IMP cyclohydrolase (IMPC), EC 2.1.2.3, 3.5.4.10
   5-formamido-1-(5-phospho-d-ribosyl)imidazole-4-carboxamide -> h2o + imp c10h11n4o8p  (cytosol)
   Genes: Atic

24. 5'-nucleotidase (IMP) (NTD11), EC 3.1.3.5, 3.1.3.99
   h2o + imp c10h11n4o8p -> phosphate + inosine  (cytosol)
   Genes: Nt5c2 or Nt5c1b or Nt5c1a or Nt5c3a or Nt5e

25. 5'-nucleotidase (dAMP), lysosome (NTD6l), EC 3.1.3.5, 3.1.3.89
   h2o + damp(2-) -> phosphate + 2-deoxyadenosine  (lysosome)
   Genes: Acp2 or Acp3 or Acp6 or Acp5

26. 5'-nucleotidase (AMP), lysosome (NTD7l), EC 3.1.3.5
   h2o + amp c10h12n5o7p -> phosphate + adenosine  (lysosome)
   Genes: Acp2 or Acp3 or Acp6 or Acp5

27. 5'-nucleotidase (dGMP), lysosomal (NTD8l), EC 3.1.3.5, 3.1.3.89
   h2o + DGMP -> phosphate + deoxyguanosine  (lysosome)
   Genes: Acp2 or Acp3 or Acp6 or Acp5

28. 5'-nucleotidase (GMP), lysosome (NTD9l), EC 3.1.3.5
   h2o + gmp c10h12n5o8p -> phosphate + guanosine  (lysosome)
   Genes: Acp2 or Acp3 or Acp6 or Acp5

29. Pyrophosphate phosphohydrolase EC:3.6.1.1 (r0009)
   h2o + diphosphate -> H+ + 2 phosphate  (peroxisome)
   Genes: Ppa1 or Lhpp or LOC100756805

30. AMP:pyrophosphate phosphoribosyltransferase Purine metabolism EC:2.4.2.7 (r0051), EC 2.4.2.8
   diphosphate + amp c10h12n5o7p <-> adenine + 5-phospho-alpha-d-ribose 1-diphosphate  (extracellular space)
   Genes: Hprt1 and Aprt

31. Guanosine 5-triphosphate pyrophosphohydrolase Purine metabolism EC:3.6.1.19 (r0119)
   h2o + gtp c10h12n5o14p3 -> H+ + diphosphate + gmp c10h12n5o8p  (cytosol)
   Genes: Itpa

32. xanthine oxidase (XAO2x), EC 1.17.3.2
   h2o + o2 + hypoxanthine -> hydrogen peroxide + xanthine  (peroxisome)
   Genes: Xdh

33. xanthine dehydrogenase, peroxisomal (XANDp), EC 1.17.1.4
   h2o + NAD+ + xanthine -> H+ + NADH + urate c5h4n4o3  (peroxisome)
   Genes: Xdh

34. xanthine oxidase,peroxisomal (XAOx), EC 1.17.3.2
   h2o + o2 + xanthine -> hydrogen peroxide + urate c5h4n4o3  (peroxisome)
   Genes: Xdh

35. Postulated Transport Reaction (r0859)
   atp c10h12n5o13p3 [cytosol] + ADP [lysosome] -> adp c10h12n5o10p2 [cytosol] + ATP [lysosome]